169292.0 (lanl/friendlyNets): Reactions with no subsystem (part 2 of 2)
Organism: Corynebacterium aurimucosum
220 reactions and 192 genes.

reaction | equation | compartment | EC | gene rule | PMID
anteisopentadecanoyl-phosphatidate cytidylyltransferase | 1,2-dianteisopentadecanoyl-sn-glycerol 3-phosphate + CTP → PPi + H+ + CDP-1,2-dianteisopentadecanoylglycerol | cytosol | 2.7.7.41 | WP_174878629.1 | -
1-tetradecanoyl-sn-glycerol 3-phosphate O-acyltransferase (n-C12:0) | Dodecanoyl-ACP + H+ + 1-dodecanoyl-sn-glycerol 3-phosphate → 1,2-didodecanoyl-sn-glycerol 3-phosphate + ACP | cytosol | 2.3.1.51 | WP_201828981.1 | -
CDP-diacylglycerol synthetase (n-C12:0) | CTP + 1,2-didodecanoyl-sn-glycerol 3-phosphate → CDP-1,2-didodecanoylglycerol + PPi + H+ | cytosol | 2.7.7.41 | WP_174878629.1 | -
lactate oxidation | L-Lactate + Ubiquinone-8 → Ubiquinol-8 + Pyruvate | cytosol | 1.1.2.3 | WP_070443241.1 or WP_201828527.1 | -
UTP:pyruvate 2-O-phosphotransferase | UTP + Pyruvate → UDP + Phosphoenolpyruvate + H+ | cytosol | 2.7.1.40 | WP_070445728.1 | -
CTP:pyruvate 2-O-phosphotransferase | Pyruvate + CTP → Phosphoenolpyruvate + H+ + CDP | cytosol | 2.7.1.40 | WP_070445728.1 | -
2-Acetolactate pyruvate-lyase (carboxylating) | Pyruvate + 2-Hydroxyethyl-ThPP → TPP + ALCTT | cytosol | 2.2.1.6 | - | -
(S)-2-Aceto-2-hydroxybutanoate pyruvate-lyase (carboxylating) | 2-Oxobutyrate + 2-Hydroxyethyl-ThPP ⇌ TPP + 2-Aceto-2-hydroxybutanoate | cytosol | 2.2.1.6 | WP_010186907.1 and WP_201828327.1 | -
stearoyl-1-acylglycerol-3-phosphate O-acyltransferase | strcoa + 1-octadecanoyl-sn-glycerol 3-phosphate + H+ → 1,2-dioctadecanoyl-sn-glycerol 3-phosphate + CoA | cytosol | 2.3.1.51 | WP_201828981.1 | -
CDP-diacylglycerol synthetase (n-C18:0) | CTP + 1,2-dioctadecanoyl-sn-glycerol 3-phosphate → CDP-1,2-dioctadecanoylglycerol + PPi + H+ | cytosol | 2.7.7.41 | WP_174878629.1 | -
Undecaprenyl-diphospho-N-acetylmuramoyl-(N-acetylglucosamine)- | Undecaprenyl-diphospho-N-acetylmuramoyl-(N-acetylglucosamine)-L-alanyl-D-glutamyl-L-lysyl-D-alanyl-D-alanine + ATP + NH3 → Undecaprenyl-diphospho-N-acetylmuramoyl-(N-acetylglucosamine)-L-alanyl-D-glutaminyl-L-lysyl-D-alanyl-D-alanine + ADP + Phosphate + H+ | cytosol | 6.3.1.2 | WP_070526582.1 or WP_070719515.1 | -
guanylate kinase (GMP:dATP) | dATP + H+ + GMP ⇌ dADP + GDP | cytosol | - | WP_070444933.1 | -
RNA transcription | → RNA transcription | cytosol | - | (WP_201828704.1 or WP_070448029.1) and WP_070445456.1 and WP_201828045.1 and WP_010189530.1 and (WP_201828704.1 or WP_070448029.1) and WP_070445649.1 | -
1-hexadecanoyl-sn-glycerol 3-phosphate O-acyltransferase (n-C16:0) | Palmitoyl-ACP + H+ + 1-hexadecanoyl-sn-glycerol 3-phosphate → 1,2-dihexadecanoyl-sn-glycerol 3-phosphate + ACP | cytosol | 2.3.1.51 | WP_201828981.1 | -
CDP-diacylglycerol synthetase (n-C16:0) | CTP + 1,2-dihexadecanoyl-sn-glycerol 3-phosphate → PPi + H+ + CDP-1,2-dihexadecanoylglycerol | cytosol | 2.7.7.41 | WP_174878629.1 | -
murein D,D-carboxypeptidase (murein5p4p) (periplasm) | two linked disacharide pentapeptide and tetrapeptide murein units (uncrosslinked, middle of chain) + H2O ⇌ D-Alanine + two linked disacharide tetrapeptide murein units (uncrosslinked, middle of chain) | cytosol | 3.4.16.4 | WP_070446409.1 or WP_201829082.1 | -
murein D,D-carboxypeptidase (murein5px4p) (periplasm) | two disacharide linked murein units, pentapeptide crosslinked tetrapeptide (A2pm->D-ala) (middle of chain) + H2O ⇌ D-Alanine + two disacharide linked murein units, tetrapeptide corsslinked tetrapeptide (A2pm->D-ala) (middle of chain) | cytosol | 3.4.16.4 | WP_070446409.1 or WP_201829082.1 | -
D-alanine-poly(phosphoribitol) ligase | 45 ATP + 45 D-Alanine + Prenol-45n teichoic acid → 45 PPi + 45 AMP + 90 H+ + Prenol-45n teichoic acid-alanine substituted | cytosol | 6.1.1.13 | - | -
stearoyl-lipoteichoic acid synthesis (n=24), unlinked, D-alanine substituted | 24 ATP + 24 D-Alanine + Stearoyllipoteichoic acid (n=24), linked, unsubstituted → 24 PPi + 24 AMP + 48 H+ + Stearoyllipoteichoic acid (n=24), linked, D-alanine substituted | cytosol | - | - | -
murein D,D-endopeptidase (murein4px4p) (periplasm) | two disacharide linked murein units, tetrapeptide corsslinked tetrapeptide (A2pm->D-ala) (middle of chain) + H2O ⇌ two linked disacharide tetrapeptide murein units (uncrosslinked, middle of chain) | cytosol | - | WP_070446409.1 or WP_201829082.1 | -
Lysophospholipase L1 (2-acylglycerophosphotidate, n-C14:1) (periplasm) | 1-tetradec-7-enoyl-sn-glycerol 3-phosphate + H2O → tetradecenoate + 2 H+ + Glycerol-3-phosphate | cytosol | 3.1.1.5 | WP_070643855.1 | -
Ferrocytochrome-c:oxygen oxidoreductase | 4 Cytochrome c2+ + O2 + 4 H+ → 4 Cytochrome c3+ + 2 H2O | cytosol | 1.7.2.1, 1.9.3.1 | WP_232745219.1 or WP_201827770.1 or WP_070645904.1 or WP_070445204.1 | -
aldehyde dehydrogenase (aminoacetaldehyde, NAD) | Aminoacetaldehyde + H2O + NAD → NADH + Glycine + 2 H+ | cytosol | - | WP_201829024.1 or WP_201828427.1 or WP_201828934.1 | -
aminopeptidase | Ala-Leu + H2O → L-Leucine + L-Alanine | cytosol | 3.4.13.18 | WP_201828908.1 or WP_201829228.1 or WP_201828687.1 or WP_201827935.1 or WP_070446856.1 or WP_201827750.1 | -
FACOAL170(anteiso) | fa12 + ATP + CoA → fa12coa + PPi + AMP | cytosol | 6.2.1.3 | WP_201828745.1 or WP_070717403.1 or WP_201828744.1 | -
anteisoheptadecanoyl-1-acylglycerol-3-phosphate O-acyltransferase | 1-anteisoheptadecanoyl-sn-glycerol 3-phosphate + fa12coa → 1,2-dianteisoheptadecanoyl-sn-glycerol 3-phosphate + CoA + H+ | cytosol | 2.3.1.51 | WP_201828981.1 | -
anteisoheptadecanoyl-phosphatidate cytidylyltransferase | CTP + 1,2-dianteisoheptadecanoyl-sn-glycerol 3-phosphate → CDP-1,2-dianteisoheptadecanoylglycerol + PPi + H+ | cytosol | 2.7.7.41 | WP_174878629.1 | -
Protein biosynthesis | → Protein biosynthesis | cytosol | - | WP_201829084.1 or WP_201828712.1 or (WP_201828098.1 and WP_070730137.1 and WP_201828491.1 and WP_010187626.1 and WP_201829110.1 and WP_070644693.1 and WP_010189648.1 and WP_070447838.1 and WP_010189565.1 and WP_010189570.1 and WP_010190382.1 and WP_010187625.1 and WP_005323264.1 and WP_201828080.1 and WP_039673764.1 and WP_070644433.1 and WP_070446838.1 and WP_201828699.1 and WP_010187615.1 and WP_039675593.1 and WP_010189646.1 and WP_003848085.1 and WP_070447757.1 and WP_010189505.1 and WP_010189651.1 and WP_201829242.1 and WP_201828149.1 and WP_201828370.1 and WP_010189586.1 and WP_201828335.1 and WP_003847033.1 and WP_010187895.1 and WP_070446415.1 and WP_010189649.1 and WP_070447754.1 and WP_010189579.1 and WP_201827801.1 and WP_070745620.1 and WP_010190405.1 and WP_010189650.1 and WP_201828948.1 and WP_010187624.1 and WP_201828106.1 and WP_010189644.1 and WP_201828264.1 and WP_070519529.1 and WP_010189641.1 and WP_070445501.1 and WP_070448010.1 and WP_010189572.1 and WP_010189573.1 and WP_010187899.1 and WP_003847162.1 and WP_010189692.1 and WP_201828139.1 and WP_010190317.1 and WP_010189568.1 and WP_070446554.1 and WP_201828686.1 and WP_201828316.1 and WP_005530151.1 and WP_005279911.1 and WP_010189693.1 and WP_201828137.1 and WP_010189540.1 and WP_010189645.1 and WP_070644482.1 and WP_010189642.1 and WP_070447835.1 and WP_005527724.1) or WP_046647762.1 or WP_201828457.1 | -
fatty-acid-CoA thioesterase (tetradecenoate) | Tetradecenoyl-CoA + H2O → CoA + 2 H+ + tetradecenoate | cytosol | - | WP_070446793.1 | -
dTDP-6-deoxy-L-mannose:NADP+ 4-oxidoreductase | GDP-L-rhamnose + NADP ⇌ GDP-4-oxo-L-rhamnose + NADPH + H+ | cytosol | 1.1.1.133 | WP_201828764.1 | -
aldehyde dehydrogenase (glyoxylate, NAD) | H2O + NAD + Glyoxalate ⇌ Oxalate + NADH + 2 H+ | cytosol | - | WP_201829024.1 or WP_201828427.1 or WP_201828934.1 | -
Octodecanoyl-ACP:NADP+ oxidoreductase (A-specific) | trans-Octodec-2-enoyl-ACP + NADPH + H+ → Octodecanoyl-ACP + NADP | cytosol | 1.3.1.0 | WP_201829195.1 or WP_201828747.1 | -
1-tetradec-7-enoyl-sn-glycerol 3-phosphate O-acyltransferase (n-C14:1) | Tetradecenoyl-ACP + H+ + 1-tetradec-7-enoyl-sn-glycerol 3-phosphate → ACP + 1,2-ditetradec-7-enoyl-sn-glycerol 3-phosphate | cytosol | 2.3.1.51 | WP_201828981.1 | -
CDP-diacylglycerol synthetase (n-C14:1) | 1,2-ditetradec-7-enoyl-sn-glycerol 3-phosphate + CTP → CDP-1,2-ditetradec-7-enoylglycerol + PPi + H+ | cytosol | 2.7.7.41 | WP_174878629.1 | -
N-Acetyl-D-glucosamine(anhydrous)N-Acetylmuramyl-tripeptide amidase | N-Acetyl-D-glucosamine(anhydrous)N-Acetylmuramyl-tripeptide + H2O ⇌ L-alanine-D-glutamate-meso-2,6-diaminoheptanedioate + N-Acetyl-D-glucosamine(anhydrous)N-Acetylmuramic acid | cytosol | - | WP_236659258.1 | -
anhydrous-N-Acetylmuramyl-tripeptide amidase | 1,6-anhydrous-N-Acetylmuramyl-tripeptide + H2O ⇌ 1,6-anhydrous-N-Acetylmuramate + L-alanine-D-glutamate-meso-2,6-diaminoheptanedioate | cytosol | - | WP_236659258.1 | -
anhydrous-N-Acetylmuramyl-tetrapeptide amidase | 1,6-anhydrous-N-Acetylmuramyl-tetrapeptide + H2O ⇌ L-alanine-D-glutamate-meso-2,6-diaminoheptanedioate-D-alanine + 1,6-anhydrous-N-Acetylmuramate | cytosol | - | WP_236659258.1 | -
N-Acetyl-D-glucosamine(anhydrous)N-Acetylmuramyl-tetrapeptide amidase | N-Acetyl-D-glucosamine(anhydrous)N-Acetylmuramyl-tetrapeptide + H2O ⇌ L-alanine-D-glutamate-meso-2,6-diaminoheptanedioate-D-alanine + N-Acetyl-D-glucosamine(anhydrous)N-Acetylmuramic acid | cytosol | - | WP_236659258.1 | -
Lysophospholipase L2 (2-acylglycerophosphoglycerol, n-C14:1) | 2-Acyl-sn-glycero-3-phosphoglycerol tetradec-7-enoyl + H2O → H+ + Glycerophosphoglycerol + tetradecenoate | cytosol | 3.1.1.5 | WP_070643855.1 | -
iron (III) dicitrate transport via ABC system | 2 Citrate [extracellular space] + fe3 [extracellular space] + H2O [cytosol] + ATP [cytosol] → 2 Citrate [cytosol] + fe3 [cytosol] + ADP [cytosol] + Phosphate [cytosol] + H+ [cytosol] | several | - | WP_236659388.1 | -
Malate dehydrogenase (menaquinone 8 as acceptor) | L-Malate + Menaquinone 8 → Oxaloacetate + Menaquinol 8 | cytosol | 1.1.99.16 | WP_201827941.1 | -
Adenosine 3',5'-bisphosphate 3'-phosphohydrolase | Adenosine 3-5-bisphosphate + H2O → Phosphate + AMP | cytosol | 3.1.3.7 | WP_201828529.1 | -
NADH:hydrogen-peroxide oxidoreductase | NADH + H2O2 + H+ → 2 H2O + NAD | cytosol | 1.11.1.1 | WP_010190254.1 | -
3-Phospho-D-glyceroyl phosphate phosphohydrolase | H2O + 1,3-Bisphospho-D-glycerate → Phosphate + H+ + 3-Phosphoglycerate | cytosol | 3.6.1.7 | WP_070445466.1 | -
ATP:D-fructose 6-phosphotransferase | D-Fructose + ATP → ADP + H+ + D-fructose-6-phosphate | cytosol | 2.7.1.1, 2.7.1.4 | WP_201828697.1 | -
D-mannose-6-phosphate aldose-ketose-isomerase | D-mannose-6-phosphate ⇌ D-fructose-6-phosphate | cytosol | 5.3.1.8 | WP_201828594.1 | -
D-glucose-6-phosphate aldose-ketose-isomerase | D-glucose-6-phosphate ⇌ D-fructose-6-phosphate | cytosol | 5.3.1.9 | WP_201828524.1 | -
myristoyl-CoA hydrolase | Myristoyl-CoA + H2O → CoA + H+ + Myristic acid | cytosol | 3.1.2.2 | WP_070446793.1 | -
Arbutin 6-phosphate glucohydrolase | H2O + Arbutin-6P ⇌ D-glucose-6-phosphate + Quinol | cytosol | 3.2.1.86 | WP_070718424.1 | -
1-octadec-7-enoyl-sn-glycerol 3-phosphate O-acyltransferase (n-C18:1) | Octadecenoyl-ACP + H+ + 1-octadec-11-enoyl-sn-glycerol 3-phosphate → 1,2-dioctadec-11-enoyl-sn-glycerol 3-phosphate + ACP | cytosol | 2.3.1.51 | WP_070711469.1 or WP_201828981.1 | -
CDP-diacylglycerol synthetase (n-C18:1) | CTP + 1,2-dioctadec-11-enoyl-sn-glycerol 3-phosphate → PPi + H+ + CDP-1,2-dioctadec-11-enoylglycerol | cytosol | 2.7.7.41 | WP_174878629.1 | -
6-phospho-beta-glucosidase | H2O + Salicin-6P → D-glucose-6-phosphate + Saligenin | cytosol | - | WP_070718424.1 | -
3-Oxooctodecanoyl-ACP:malonyl-[acyl-carrier-protein] C-acyltransferase (decarboxylating) | hexadecanoyl-acp + Malonyl-acyl-carrierprotein- → CO2 + ACP + 3-Oxooctodecanoyl-ACP | cytosol | 2.3.1.0 | WP_201829195.1 or WP_201828747.1 | -
3-Hydroxyoctodecanoyl-ACP:NADP+ oxidoreductase | 3-Oxooctodecanoyl-ACP + NADPH + H+ ⇌ 3-Hydroxyoctodecanoyl-ACP + NADP | cytosol | 1.1.1.0 | WP_201829195.1 or WP_201828747.1 | -
nitric oxide, NAD(P)H2:oxygen oxidoreductase | 2 NO + NADH + 2 O2 → 2 Nitrate + NAD + H+ | cytosol | 1.14.12.17 | WP_201829030.1 | -
L-Lactate dehydrogenase (menaquinone) | L-Lactate + Menaquinone 8 → Pyruvate + Menaquinol 8 | cytosol | 1.1.2.3 | WP_070443241.1 or WP_201828527.1 | -
Lysophospholipase L2 (2-acylglycerophosphoethanolamine, n-C14:1) | 2-Acyl-sn-glycero-3-phosphoethanolamine tetradec-7-enoyl + H2O → H+ + Glycerophosphoethanolamine + tetradecenoate | cytosol | 3.1.1.5 | WP_070643855.1 | -
FACOAL140(ISO) | fa1 + ATP + CoA → PPi + AMP + fa1coa | cytosol | 6.2.1.3 | WP_201828745.1 or WP_070717403.1 or WP_201828744.1 | -
isotetradecanoyl-1-acylglycerol-3-phosphate O-acyltransferase | fa1coa + 1-isotetradecanoyl-sn-glycerol 3-phosphate → CoA + H+ + 1,2-diisotetradecanoyl-sn-glycerol 3-phosphate | cytosol | 2.3.1.51 | WP_201828981.1 | -
isotetradecanoyl-phosphatidate cytidylyltransferase | 1,2-diisotetradecanoyl-sn-glycerol 3-phosphate + CTP → CDP-1,2-diisotetradecanoylglycerol + PPi + H+ | cytosol | 2.7.7.41 | WP_174878629.1 | -
1-octadecanoyl-sn-glycerol 3-phosphate O-acyltransferase (n-C18:0) | Octadecanoyl-ACP + 2 H+ + 1-octadecanoyl-sn-glycerol 3-phosphate → ACP + 1,2-dioctadecanoyl-sn-glycerol 3-phosphate | cytosol | 2.3.1.51 | WP_201828981.1 | -
1-hexadec-7-enoyl-sn-glycerol 3-phosphate O-acyltransferase (n-C16:1) | Hexadecenoyl-ACP + 1-hexadec-9-enoyl-sn-glycerol 3-phosphate + H+ → ACP + 1,2-dihexadec-9-enoyl-sn-glycerol 3-phosphate | cytosol | 2.3.1.51 | WP_201828981.1 | -
CDP-diacylglycerol synthetase (n-C16:1) | 1,2-dihexadec-9-enoyl-sn-glycerol 3-phosphate + CTP → CDP-1,2-dihexadec-9-enoylglycerol + PPi + H+ | cytosol | 2.7.7.41 | WP_174878629.1 | -
nitric oxide, NADPH2:oxygen oxidoreductase | NADPH + 2 O2 + 2 NO → NADP + H+ + 2 Nitrate | cytosol | 1.14.12.17 | WP_201829030.1 | -
PPTT | Isopentenyldiphosphate + pendp → PPi + H+ + all-trans-Hexaprenyl diphosphate | cytosol | 2.5.1.-, 2.5.1.33 | WP_070447998.1 | -
trans-hexaprenyltranstransferase | all-trans-Hexaprenyl diphosphate + Isopentenyldiphosphate → all-trans-Heptaprenyl diphosphate + PPi + H+ | cytosol | 2.5.1.-, 2.5.1.30 | WP_070447998.1 | -
rxn12008 | Isopentenyldiphosphate + all-trans-Heptaprenyl diphosphate → PPi + H+ + Farnesylfarnesylgeraniol | cytosol | 2.5.1.- | - | -
(E)-octaprenyl-diphosphate:isopentenyl-diphosphate octaprenyltranstransferase | Isopentenyldiphosphate + Farnesylfarnesylgeraniol → Solanesyl diphosphate + PPi + H+ | cytosol | 2.5.1.-, 2.5.1.84, 2.5.1.85 | WP_070447998.1 | -
Glycerone phosphate phosphohydrolase (alkaline optimum) | H2O + Glycerone-phosphate → Phosphate + Glycerone | cytosol | 3.1.3.1, 3.1.3.2 | WP_144656720.1 or WP_201827828.1 | -
FACOAL170(ISO) | fa11 + ATP + CoA → PPi + AMP + fa11coa | cytosol | 6.2.1.3 | WP_201828745.1 or WP_070717403.1 or WP_201828744.1 | -
isoheptadecanoyl-1-acylglycerol-3-phosphate O-acyltransferase | fa11coa + 1-isoheptadecanoyl-sn-glycerol 3-phosphate → 1,2-diisoheptadecanoyl-sn-glycerol 3-phosphate + CoA + H+ | cytosol | 2.3.1.51 | WP_201828981.1 | -
isoheptadecanoyl-phosphatidate cytidylyltransferase | CTP + 1,2-diisoheptadecanoyl-sn-glycerol 3-phosphate → PPi + H+ + CDP-1,2-diisoheptadecanoylglycerol | cytosol | 2.7.7.41 | WP_174878629.1 | -
Lysophospholipase L1 (2-acylglycerophosphoethanolamine, n-C18:0) (periplasm) | H2O + H+ + L-2-Lysophosphatidylethanolamine → Glycerophosphoethanolamine + ocdca | cytosol | 3.1.1.5 | WP_070643855.1 | -
FACOAL150(ISO) | fa3 + ATP + CoA → PPi + AMP + fa3coa | cytosol | 6.2.1.3 | WP_201828745.1 or WP_070717403.1 or WP_201828744.1 | -
isopentadecanoyl-1-acylglycerol-3-phosphate O-acyltransferase | fa3coa + 1-isopentadecanoyl-sn-glycerol 3-phosphate → 1,2-diisopentadecanoyl-sn-glycerol 3-phosphate + CoA + H+ | cytosol | 2.3.1.51 | WP_201828981.1 | -
isopentadecanoyl-phosphatidate cytidylyltransferase | CTP + 1,2-diisopentadecanoyl-sn-glycerol 3-phosphate → PPi + H+ + CDP-1,2-diisopentadecanoylglycerol | cytosol | 2.7.7.41 | WP_174878629.1 | -
3-Hydroxy-2-methylpropanoate:NAD+ oxidoreductase | NAD + 3-Hydroxyisobutyrate ⇌ NADH + H+ + 3-Oxo-2-methylpropanoate | cytosol | 1.1.1.31 | WP_201828642.1 or WP_070447131.1 | -
2-Methyl-3-oxopropanoate:NAD+ oxidoreductase (CoA-propanoylating) | 3-Oxo-2-methylpropanoate + NAD + CoA ⇌ Propionyl-CoA + NADH + CO2 | cytosol | 1.2.1.27 | WP_070710703.1 | -
Dihydrolipoamide:NAD+ oxidoreductase | NAD + Dihydrolipoamide ⇌ NADH + H+ + Lipoamide | cytosol | 1.8.1.4 | WP_070645735.1 | -
Lysophospholipase L2 (2-acylglycerophosphotidate, n-C14:1) | 2-tetradec-7-enoyl-sn-glycerol 3-phosphate + H2O → 2 H+ + Glycerol-3-phosphate + tetradecenoate | cytosol | 3.1.1.5 | WP_070643855.1 | -
murein D,D-endopeptidase (murein4px4px4p) (periplasm) | three disacharide linked murein units (tetrapeptide crosslinked tetrapeptide (A2pm->D-ala) & tetrapeptide corsslinked tetrapeptide (A2pm->D-ala)) (middle of chain) + H2O ⇌ three disacharide linked murein units (tetrapeptide crosslinked tetrapeptide (A2pm->D-ala), one uncrosslinked tetrapaptide) (middle of chain) | cytosol | - | WP_070446409.1 or WP_201829082.1 | -
myristoyl-1-acylglycerol-3-phosphate O-acyltransferase | H+ + Myristoyl-CoA + 1-tetradecanoyl-sn-glycerol 3-phosphate → CoA + 1,2-ditetradecanoyl-sn-glycerol 3-phosphate | cytosol | 2.3.1.51 | WP_201828981.1 | -
6-phospho-beta-D-glucosyl-(1->4)-D-glucose 6-phosphoglucohydrolase | cellobiose 6-phoshate + H2O → D-Glucose + D-glucose-6-phosphate | cytosol | 3.2.1.86 | WP_070718424.1 | -
Amylomaltase (maltohexaose) | Maltose + Maltohexaose ⇌ Maltoheptaose + D-Glucose | cytosol | 2.4.1.25 | WP_236659398.1 | -
Undecaprenyl-diphospho-N-acetylmuramoyl-(N-acetylglucosamine)- | ATP + NH3 + Undecaprenyl-diphospho-N-acetylmuramoyl--N-acetylglucosamine-L-ala-D-glu-meso-2-6-diaminopimeloyl-D-ala-D-ala → Undecaprenyl-diphospho-N-acetylmuramoyl-(N-acetylglucosamine)-L-alanyl-D-glutaminyl-meso-2,6-diaminopimeloyl-D-alanyl-D-alanine + ADP + Phosphate + H+ | cytosol | 6.3.1.2 | WP_070526582.1 or WP_070719515.1 | -
1,4-alpha-glucan-branching enzyme | Glycogen + Phosphate ⇌ glycogen(n-1) + Glucose-1-phosphate | cytosol | - | WP_201827852.1 | -
Maltodextrin phosphorylase (maltopentaose) | Maltopentaose + Phosphate ⇌ Glucose-1-phosphate + Maltotetraose | cytosol | - | WP_201827852.1 | -
Maltodextrin phosphorylase (maltohexaose) | Phosphate + Maltohexaose ⇌ Glucose-1-phosphate + Maltopentaose | cytosol | - | WP_201827852.1 | -
adenylate kinase (Inorganic triphosphate) | Triphosphate + AMP ⇌ ADP + PPi | cytosol | - | WP_070446560.1 | -
Acetamide amidohydrolase | Acetamide + H2O → NH3 + Acetate | cytosol | 3.5.1.4 | WP_201829028.1 | -
protein-dithiol:NADP+ oxidoreductase | Protein dithiol + NADP ⇌ Protein disulfide + NADPH + H+ | cytosol | 1.8.1.8 | WP_070446091.1 or WP_070525645.1 or WP_070710690.1 or WP_070524917.1 or WP_201828414.1 or WP_201828495.1 or WP_201828669.1 | -
Cystathionine L-homocysteine-lyase (deaminating) | H2O + Cystathionine → NH3 + Pyruvate + Homocysteine | cytosol | 4.4.1.8 | WP_201829297.1 | -
4-amino-2-methyl-5-phosphomethylpyrimidine synthetase | H2O + NAD + AIR ⇌ NADH + 2 Formate + 4 H+ + 4-Amino-5-phosphomethyl-2-methylpyrimidine | cytosol | - | WP_070445541.1 | -
palmitoyl-1-acylglycerol-3-phosphate O-acyltransferase | Palmitoyl-CoA + 1-hexadecanoyl-sn-glycerol 3-phosphate → CoA + 1,2-dihexadecanoyl-sn-glycerol 3-phosphate | cytosol | 2.3.1.51 | WP_201828981.1 | -
Nucleoside triphosphate pyrophosphorylase (dttp) | H2O + TTP → PPi + 2 H+ + dTMP | cytosol | 3.6.1.- | WP_201828448.1 | -
enterochelin synthase | 3 (2,3-Dihydroxybenzoyl)adenylate + 3 (L-Seryl)adenylate ⇌ Enterobactin + 6 AMP + 9 H+ | cytosol | - | WP_070643882.1 | -
rxn04132 | 5-Hydroxyisourate + H2O → CO2 + H+ + (R)-Allantoin | cytosol | - | - | -
rxn04133 | H2O + 5-Hydroxyisourate → Allantoin + CO2 + H+ | cytosol | - | - | -
RXN-13329 | NH3 + Glyoxalate → H2O + Iminoglycine | cytosol | - | - | -
enterobactin Fe(III) binding (spontaneous) | Enterobactin + fe3 → Fe-enterochlin | extracellular space | - | - | -
TECA4S | 30 UDP-N-acetyl-D-galactosamine + H2O + 30 UDP-glucose → 30 UDP + 30 H+ + 30 UMP + tcam | cytosol | - | - | -
stearoyl-UDP-glucosyltransferase (monoglucosyl) | 1,2-Diacyl-sn-glycerol dioctadecanoyl + UDP-glucose → Monoglucosyl-1,2 distearoylglycerol + UDP | cytosol | - | - | -
stearoyl-UDP-glucosyltransferase (diglucosyl) | UDP-glucose + Monoglucosyl-1,2 distearoylglycerol → UDP + Diglucosyl-1,2 distearoylglycerol | cytosol | - | - | -
stearoyl-lipoteichoic acid synthesis (n=24), linked, unsubstituted | Diglucosyl-1,2 distearoylglycerol + 24 CDPglycerol → 24 CMP + 24 H+ + Stearoyllipoteichoic acid (n=24), linked, unsubstituted | cytosol | 2.7.8.12 | - | -
stearoyl-lipoteichoic acid synthesis (n=24), linked, N-acetylglucosamine substituted | 24 UDP-N-acetylglucosamine + Stearoyllipoteichoic acid (n=24), linked, unsubstituted → 24 UDP + Stearoyllipoteichoic acid (n=24), linked, N-acetyl-D-glucosamine | cytosol | 2.7.8.- | - | -
stearoyl-lipoteichoic acid synthesis (n=24), linked, glucose substituted | 24 UDP-glucose + Stearoyllipoteichoic acid (n=24), linked, unsubstituted → 24 UDP + Stearoyllipoteichoic acid (n=24), linked, glucose substituted | cytosol | 2.4.1.52 | - | -
diacylglycerol kinase (n-C18:0) | ATP + 1,2-Diacyl-sn-glycerol dioctadecanoyl → ADP + 1,2-dioctadecanoyl-sn-glycerol 3-phosphate | cytosol | 2.7.1.107 | - | -
CDP-glycerol:poly(glycerophosphate) glycerophosphotransferase | 45 CDPglycerol + N-Acetyl-beta-D-mannosaminyl-1,4-N-acetyl-D- glucosaminyldiphosphoundecaprenol → 45 CMP + 45 H+ + Prenol-45n teichoic acid | cytosol | 2.7.8.12 | - | -
Poly(glycerol-phosphate) alpha-glucosyltransferase | 45 UDP-glucose + Prenol-45n teichoic acid → 45 UDP + Prenol-45n teichoic acid-glucose substituted | cytosol | 2.4.1.52 | - | -
riboflavin synthase alpha chain | 5-Amino-6--5-phosphoribitylaminouracil + 4--1-D-Ribitylamino-5-aminouracil → Phosphate + 2 6-7-Dimethyl-8--1-D-ribityllumazine | cytosol | - | - | -
CYSTATHIONASE-RXN | H2O + (2R)-2-azaniumyl-4-{[(2R)-2-azaniumyl-2-carboxylatoethyl]sulfanyl}butanoate → L-Cysteine + L-Homoserine | cytosol | - | - | -
GLYCOLALD-DEHYDROG-RXN | NAD + Glycolaldehyde → NADH + Glycolate | cytosol | - | - | -
biotin-carboxyl-carrier-protein:carbon-dioxide ligase (ADP-forming) | H2CO3 + Holo-[carboxylase] + ATP → Carboxybiotin-carboxyl-carrier protein + ADP + Phosphate + H+ | cytosol | 6.3.4.14 | WP_201828653.1 and (WP_201828640.1 or WP_201828653.1) | -
Acetyl-CoA:carbon-dioxide ligase (ADP-forming) | Acetyl-CoA + Carboxybiotin-carboxyl-carrier protein → Malonyl-CoA + Holo-[carboxylase] | cytosol | 6.4.1.2 | WP_070710884.1 and WP_070710884.1 | -
quinone reductase | 2-Demethylmenaquinone 8 + NADH + H+ → NAD + 2-Demethylmenaquinol 8 | cytosol | 1.6.5.2, 1.6.5.3 | WP_201828184.1 | -
fumarate reductase | Fumarate + 2-Demethylmenaquinol 8 → Succinate + 2-Demethylmenaquinone 8 | cytosol | 1.3.99.1 | - | -